Methane metabolism in Lactiplantibacillus plantarum
Subsystem of Lactobacillus plantarum strain KP (Tjmoutinho/Lactobacillus), a genome-scale metabolic model of Lactiplantibacillus plantarum. It holds 3 reactions and 11 genes.
The model file names no subsystems; reactions are grouped by the subsystem or pathway that their identifiers have in BiGG, VMH, KEGG or MetaCyc, so a group may be only a fragment of its pathway.

- ATP + D-fructose-6-phosphate <-> ADP + H+ + D-fructose-1,6-bisphosphate in the cytosol. ATP:D-fructose-6-phosphate 1-phosphotransferase (EC 2.7.1.11), encoded by 1590_._287_._peg_._2338 or (1590_._287_._peg_._2863 or 1590_._287_._peg_._3194).
- H2O + D-fructose-1,6-bisphosphate -> Phosphate + D-fructose-6-phosphate in the cytosol. D-Fructose-1,6-bisphosphate 1-phosphohydrolase (EC 3.1.3.11), encoded by (1590_._287_._peg_._3424 or 1590_._287_._peg_._3532 or 1590_._287_._peg_._3533 or 1590_._287_._peg_._3534 or 1590_._287_._peg_._3643 or 1590_._287_._peg_._3695) or 1590_._287_._peg_._1657.
- D-fructose-1,6-bisphosphate <-> Glycerone-phosphate + Glyceraldehyde3-phosphate in the cytosol. D-fructose-1,6-bisphosphate D-glyceraldehyde-3-phosphate-lyase (glycerone-phosphate-forming) (EC 4.1.2.13), encoded by 1590_._287_._peg_._400.